PlantCoreMetabolism v2.0.0 (cropsinsilico/tissue-specific-FBA-models): biosynthesisofphenolics
Organism: an organism or community that the file does not name
24 reactions.

- L-Phenylalanine <-> NH3 + CPD-674 in the cytoplasm. Phenylalanine Ammonia Lyase (EC 4.3.1.24), no gene assigned.
- NADPH + H+ + CPD-674 + OXYGEN-MOLECULE -> COUMARATE + NADP + H2O in the cytoplasm. TRANS-CINNAMATE-4-MONOOXYGENASE-RXN (EC 1.14.13.11), no gene assigned.
- COUMARATE + H2O -> Acetate + 0.66 4-HYDROXYBENZALDEHYDE + 0.66 H+ + 0.34 4-HYDROXYBENZALDEHYDE in the cytoplasm. RXN-8871 (EC 3.7.1.-), no gene assigned.
- NADPH + 0.42 H+ + OXYGEN-MOLECULE + 4-HYDROXYBENZALDEHYDE -> 0.58 CPD-7616 + NADP + 0.42 CPD-7616 + H2O in the cytoplasm. RXN-8872 (EC 1.14.14.1), no gene assigned.
- 0.42 CPD-7616 + S-ADENOSYLMETHIONINE + 0.2 H+ + 0.58 CPD-7616 -> ADENOSYL-HOMO-CYS + 0.38 VANILLIN + 0.62 VANILLIN in the cytoplasm. RXN-8873 (EC 2.1.1.-), no gene assigned.
- 0.39 VANILLIN [cytoplasm] + 0.23 H+ [plastid] + 0.61 VANILLIN [cytoplasm] <-> 0.62 VANILLIN [cytoplasm] + 0.38 VANILLIN [cytoplasm]. VANILLIN_pc, no gene assigned.
- 0.62 VANILLIN + 0.38 VANILLIN + NAD + H2O -> 1.62 H+ + NADH + Vanillic acid in the cytoplasm. HYPO Vanillicacid biosynthesis, no gene assigned.
- CO-A + 0.35 aATP + COUMARATE + 0.65 ATP -> P-COUMAROYL-COA + AMP + 0.35 aPPI + 0.65 PPi in the cytoplasm. 4-COUMARATE--COA-LIGASE-RXN (EC 6.2.1.12), no gene assigned.
- P-COUMAROYL-COA + SHIKIMATE -> CO-A + CPD-412 in the cytoplasm. 2.3.1.133-RXN, no gene assigned.
- CO-A + CAFFEOYLSHIKIMATE -> SHIKIMATE + CAFFEOYL-COA in the cytoplasm. RXN-2621 (EC 2.3.1.-), no gene assigned.
- 0.65 ATP + CO-A + 0.35 aATP + FERULIC-ACID -> AMP + 0.65 PPi + 0.35 aPPI + FERULOYL-COA in the cytoplasm. 6.2.1.34-RXN, no gene assigned.
- 2 H2O + NAD + FERULOYL-COA -> CO-A + CARBON-DIOXIDE + NADH + 0.17 ACETOVANILLONE + 1.17 H+ + 0.83 ACETOVANILLONE in the cytoplasm. ACETOVANILLONE SYNTHASE, no gene assigned.
- NADPH + 0.83 ACETOVANILLONE + 1.05 H+ + OXYGEN-MOLECULE + 0.17 ACETOVANILLONE -> 0.88 5-HYDROXY-ACETOVANILLONE + H2O + NADP + 0.12 5-HYDROXY-ACETOVANILLONE in the cytoplasm. Acetovanillone 5-Hydroxylase (EC 1.14.-.-), no gene assigned.
- 0.12 5-HYDROXY-ACETOVANILLONE + 0.88 5-HYDROXY-ACETOVANILLONE + S-ADENOSYLMETHIONINE -> ADENOSYL-HOMO-CYS + 0.32 H+ + 0.44 ACETOSYRINGONE + 0.56 ACETOSYRINGONE in the cytoplasm. Acetosyringone biosynthesis (EC 2.1.1.-), no gene assigned.
- NADPH + H+ + OXYGEN-MOLECULE + CPD-412 -> H2O + CAFFEOYLSHIKIMATE + NADP in the cytoplasm. RXN-2581 (EC 1.14.13.36), no gene assigned.
- COUMARATE + OXYGEN-MOLECULE + H+ + NADPH -> H2O + CPD-676 + NADP in the cytoplasm. RXN-1103 (EC 1.14.13.-), no gene assigned.
- CPD-676 + S-ADENOSYLMETHIONINE -> ADENOSYL-HOMO-CYS + FERULIC-ACID in the cytoplasm. RXN-1104 (EC 2.1.1.68), no gene assigned.
- FERULIC-ACID (FERULIC_ACID_p) <-> FERULIC-ACID (FERULIC_ACID_c) in the cytoplasm. FERULIC_ACID_pc, no gene assigned.
- FERULIC-ACID + H+ + OXYGEN-MOLECULE + NADPH -> H2O + 5-HYDROXY-FERULIC-ACID + NADP in the cytoplasm. RXN-1121, no gene assigned.
- S-ADENOSYLMETHIONINE + 5-HYDROXY-FERULIC-ACID -> ADENOSYL-HOMO-CYS + SINAPATE in the cytoplasm. RXN-3422 (EC 2.1.1.68), no gene assigned.
- H2O + SINAPATE -> 0.31 SYRINGALDEHYDE + Acetate + 0.69 H+ + 0.69 SYRINGALDEHYDE in the cytoplasm. HYPO Syringaldehyde biosynthesis, no gene assigned.
- 0.69 SYRINGALDEHYDE + H2O + 0.31 SYRINGALDEHYDE + NAD -> NADH + Syringic acid + 1.31 H+ in the cytoplasm. HYPO Syringicacid biosynthesis, no gene assigned.
- FERULIC-ACID [cytoplasm] + H2O [plastid] -> 0.61 H+ [plastid] + 0.39 VANILLIN [cytoplasm] + 0.61 VANILLIN [cytoplasm] + Acetate [plastid]. RXN-1104, no gene assigned.
- 0.1 aATP [plastid] + FERULIC-ACID [cytoplasm] + 0.9 ATP [plastid] + CO-A [plastid] -> AMP [plastid] + FERULOYL-COA [cytoplasm] + 0.55 H+ [plastid] + 0.55 PPi [plastid] + 0.45 bPPI [plastid]. 6.2.1.34-RXN, no gene assigned.